Purine synthesis in Escherichia coli KTE24
Subsystem of AGORA2 Escherichia coli KTE24, a genome-scale metabolic model of Escherichia coli KTE24, version 2.01. It holds 13 reactions and 14 genes.

1. adenylsuccinate lyase (ADSL1r), EC 4.3.2.2
   N6-(1,2-Dicarboxyethyl)-AMP <-> AMP + Fumarate  (cytosol)
   Genes: (WEG_RS19910 or WP_000423742.1) or (WEG_RS19910 or WP_000423742.1)

2. adenylosuccinate lyase (ADSL2r), EC 4.3.2.2
   (S)-2-[5-Amino-1-(5-phospho-D-ribosyl)imidazole-4-carboxamido]succinate <-> 5-Amino-1-(5-Phospho-D-ribosyl)imidazole-4-carboxamide + Fumarate  (cytosol)
   Genes: (WP_000423742.1 or WEG_RS19910) or (WEG_RS19910 or WP_000423742.1)

3. Phosphoribosylaminoimidazolecarboxamide Formyltransferase (AICART), EC 2.1.2.3
   10-Formyltetrahydrofolate + 5-Amino-1-(5-Phospho-D-ribosyl)imidazole-4-carboxamide <-> 5-Formamido-1-(5-phospho-D-ribosyl)imidazole-4-carboxamide + 5,6,7,8-Tetrahydrofolate  (cytosol)
   Genes: 1169343.3.4995_12.peg

4. IMP Cyclohydrolase (IMPC), EC 2.1.2.3, 3.5.4.10
   Water + IMP <-> 5-Formamido-1-(5-phospho-D-ribosyl)imidazole-4-carboxamide  (cytosol)
   Genes: 1169343.3.4995_12.peg

5. Glutamine Phosphoribosyldiphosphate Amidotransferase (GLUPRT), EC 2.4.2.14
   L-glutamine + Water + 5-Phospho-alpha-D-ribose 1-diphosphate -> L-glutamate + Diphosphate + 5-Phospho-beta-D-ribosylamine  (cytosol)
   Genes: 1169343.3.3048.peg

6. phosphoribosylglycinamide synthetase (PRAGS), EC 6.3.4.13
   ATP + Glycine + 5-Phospho-beta-D-ribosylamine -> ADP + N1-(5-Phospho-D-ribosyl)glycinamide + proton + hydrogenphosphate  (cytosol)
   Genes: 1169343.3.4994.peg

7. phosphoribosylglycinamide formyltransferase, irreversible (GARFTi), EC 2.1.2.2
   10-Formyltetrahydrofolate + N1-(5-Phospho-D-ribosyl)glycinamide -> N2-Formyl-N1-(5-phospho-D-ribosyl)glycinamide + proton + 5,6,7,8-Tetrahydrofolate  (cytosol)
   Genes: 1169343.3.1408_4.peg or 1169343.3.3219_3.peg

8. Phosphoribosylformylglycinamidine Synthase (PRFGS), EC 6.3.5.3
   ATP + N2-Formyl-N1-(5-phospho-D-ribosyl)glycinamide + L-glutamine + Water -> ADP + 2-(Formamido)-N1-(5-phospho-D-ribosyl)acetamidine + L-glutamate + proton + hydrogenphosphate  (cytosol)
   Genes: 1169343.3.3287_5_6.peg or 1169343.3.3287_5_6.peg

9. phosphoribosylaminoimidazole synthase (PRAIS), EC 6.3.3.1
   ATP + 2-(Formamido)-N1-(5-phospho-D-ribosyl)acetamidine -> ADP + 5-amino-1-(5-phospho-D-ribosyl)imidazole + 2 proton + hydrogenphosphate  (cytosol)
   Genes: 1169343.3.3218_8.peg

10. Phosphoribosylaminoimidazole carboxylase (AIRC4), EC 4.1.1.21
   5-amino-1-(5-phospho-D-ribosyl)imidazole + ATP + Bicarbonate -> 5-amino-1-(5-phospho-D-ribosyl)imidazole-4-carboxylate + ADP + proton + hydrogenphosphate  (cytosol)
   Genes: 1169343.3.2167_9.peg

11. phosphoribosylaminoimidazolesuccinocarboxamide synthase (PRASCSi), EC 6.3.2.6
   5-amino-1-(5-phospho-D-ribosyl)imidazole-4-carboxylate + L-aspartate + ATP -> (S)-2-[5-Amino-1-(5-phospho-D-ribosyl)imidazole-4-carboxamido]succinate + ADP + proton + hydrogenphosphate  (cytosol)
   Genes: 1169343.3.3194_10.peg

12. GAR transformylase-T (GART), EC 2.1.2.-
   ATP + Formate + N1-(5-Phospho-D-ribosyl)glycinamide -> ADP + N2-Formyl-N1-(5-phospho-D-ribosyl)glycinamide + proton + hydrogenphosphate  (cytosol)
   Genes: WP_000173463.1 or WEG_RS15900

13. Insosine Kinase (INSK), EC 2.7.1.73
   ATP + Inosine -> ADP + proton + IMP  (cytosol)
   Genes: WEG_RS12105